L-methionine biosynthesis I in an organism or community that the file does not name
Subsystem of UTI89 (AuReMe/MeneVal), a genome-scale metabolic model of an organism or community that the file does not name. It holds 5 reactions and 8 genes.

1. homoserine O-succinyltransferase (HOMSUCTRAN-RXN)
   L-homoserine + succinyl-CoA → O-succinyl-L-homoserine + CoA  (cytosol)
   Genes: UTI89_C4572

2. cystathionine gamma-synthase (O-SUCCHOMOSERLYASE-RXN)
   O-succinyl-L-homoserine + L-cysteine ⇌ L-cystathionine + H+ + succinate  (cytosol)
   Genes: UTI89_C4524

3. beta-cystathionase (CYSTATHIONINE-BETA-LYASE-RXN)
   L-cystathionine + H2O → L-homocysteine + pyruvate + ammonium  (cytosol)
   Genes: (UTI89_C3214) or (UTI89_C3428) or (UTI89_C1810)

4. 5-methyltetrahydropteroyltriglutamate-- homocysteine methyltransferase (HOMOCYSMET-RXN)
   5-methyltetrahydropteroyl tri-L-glutamate + L-homocysteine → tetrahydropteroyl tri-L-glutamate + L-methionine  (cytosol)
   Genes: (UTI89_C4577) or (UTI89_C4393)

5. regulator for metE and MetH (HOMOCYSMETB12-RXN)
   L-homocysteine + a 5-methyltetrahydrofolate → L-methionine + a tetrahydrofolate  (cytosol)
   Genes: (UTI89_C4577) or (UTI89_C4392)